Pathway: Streptomycin biosynthesis - Alteromonas mediterranea U7
KEGG pathway amae00521
Organism: Alteromonas mediterranea U7 (Prokaryotes > Bacteria > other Gammaproteobacteria > Alteromonas)
Projected from a reference pathway through KEGG orthologs, so not all of it need apply to this organism.
Class: Metabolism > Biosynthesis of other secondary metabolites

Streptomycin is an aminocyclitol-aminoglycoside antibiotic produced by Streptomyces griseus. Streptomycin consists of aminocyclitol (streptidine), 6-deoxyhexose (streptose), and N-methyl-L-glucosamine moieties, which are formed by independent biosynthetic pathways. All of the moieties are derived from D-glucose. The streptidine moiety is synthesized via myo-inositol, which is then oxidized at C-1 and transaminated to give scyllo-inosamine. After phosphorylation, the compound is transamidinated by arginine. The same procedure is repeated at the C-3 position. The streptose moiety is made from D-glucose via a dTDP-glucose pathway. The exact biosynthetic route for the N-methyl-L-glucosamine moiety is unknown, though the biosynthetic gene cluster have been proposed.

dTDP-L-Rha biosynthesis, Glc-1P => dTDP-L-Rha (module M00793, complete in this genome)
(1) D-Glucose 1-phosphate => dTDP-glucose. dTTP + D-Glucose 1-phosphate <=> Diphosphate + dTDP-glucose (R02328, EC 2.7.7.24). Catalysed by glucose-1-phosphate thymidylyltransferase: I876_16995.
(2) dTDP-glucose => dTDP-4-oxo-6-deoxy-D-glucose. dTDP-glucose <=> dTDP-4-oxo-6-deoxy-D-glucose + H2O (R06513, EC 4.2.1.46). Catalysed by dTDP-glucose 4,6-dehydratase: I876_16980.
(3) dTDP-4-oxo-6-deoxy-D-glucose <=> dTDP-4-dehydro-beta-L-rhamnose (R06514, EC 5.1.3.13). Catalysed by dTDP-4-dehydrorhamnose 3,5-epimerase: I876_16990.
(4) dTDP-4-dehydro-beta-L-rhamnose => dTDP-L-rhamnose. dTDP-L-rhamnose + NADP+ <=> dTDP-4-dehydro-beta-L-rhamnose + NADPH + H+ (R02777, EC 1.1.1.133). Catalysed by dTDP-4-dehydrorhamnose reductase: I876_16985.

Further reactions
* D-Glucose 1-phosphate <=> D-Glucose 6-phosphate (R08639, EC 5.4.2.2). Catalysed by phosphoglucomutase: I876_07340.
* 1D-myo-Inositol 3-phosphate => myo-Inositol. 1D-myo-Inositol 3-phosphate + H2O <=> myo-Inositol + Orthophosphate (R01187, EC 3.1.3.25). Catalysed by myo-inositol-1(or 4)-monophosphatase: I876_13450.
* D-Glucose => D-Glucose 6-phosphate. ATP + D-Glucose <=> ADP + D-Glucose 6-phosphate (R00299, EC 2.7.1.2). Catalysed by glucokinase: I876_11850.

Modules complete in this genome
* dTDP-L-Rha biosynthesis, Glc-1P => dTDP-L-Rha (M00793)
